A KEGG organism pathway
Organism: Lysobacter enzymogenes C3 (Prokaryotes > Bacteria > other Gammaproteobacteria > Lysobacter)
The steps and any description are KEGG's general ones. This genome's genes are matched to them by orthology.

## Interactions and regulation (reference wiring, genes placed by orthology)
  UDPMurNAc(oyl-L-Ala-D-gamma-Glu-L-Lys-D-Ala-D-Ala) inhibits ampR.
  ampR represses expression of GLE_1080 [ampC].
  GLE_1080 [ampC] inhibits beta-Lactam antibiotics.
  beta-Lactam antibiotics inhibits mrcA, GLE_4510 [mrdA], GLE_4136 [ftsI], the complex of GLE_0498 [acrB]/GLE_4689 [acrB]/GLE_0992 [acrB] + GLE_0499 [acrA]/GLE_4690 [acrA]/GLE_0990 [acrA] + GLE_0807 [tolC]/GLE_4688 [oprM]/GLE_5414 [oprM] and GLE_3673 [abcA].
  beta-Lactam antibiotics indirectly activates GLE_0260 [ampG] and GLE_0346 [oppA] group (GLE_0346 [oppA], GLE_0344 [oppB], GLE_4984 [oppC], GLE_4983 [oppF]).
  beta-Lactam antibiotics activates GLE_0952 [blaR1]/GLE_2760 [blaR1]/GLE_3370 [blaR1].
  GLE_0952 [blaR1]/GLE_2760 [blaR1]/GLE_3370 [blaR1] inhibits GLE_0951 [blaI]/GLE_2759 [blaI].
  GLE_0951 [blaI]/GLE_2759 [blaI] represses expression of GLE_4415 [penP].
  GLE_0346 [oppA] group indirectly activates GLE_1718 [nagZ].
  GLE_1718 [nagZ] indirectly inhibits GLE_0951 [blaI]/GLE_2759 [blaI].
  GLE_0260 [ampG] indirectly activates GLE_1718 [nagZ].
  GLE_1718 [nagZ] indirectly inhibits ampR.
  GLE_4415 [penP] inhibits beta-Lactam antibiotics.
  GLE_2717 [bla2] inhibits beta-Lactam antibiotics.

## Genes
  GLE_0260: major facilitator superfamily MFS_1, putative [K08218]
  GLE_1718: beta-hexosaminidase [K01207; EC 3.2.1.52]
  ampR (GLE_2035): HTH-type transcriptional activator AmpR [K17850]
  GLE_1080: beta-lactamase [K01467; EC 3.5.2.6]
  GLE_0346: ABC-transport substrate-binding protein [K15580]
  GLE_0344: ABC transporter, permease protein [K15581]
  GLE_4984: binding-protein-dependent transport system inner membrane component [K15582]
  GLE_4983: ABC transporter, ATP-binding protein [K10823, K15583]
  GLE_0952: peptidase, M56 family/TonB family C-terminal domain protein [K02172]
  GLE_2760: peptidase, M56 family/ankyrin repeat [K02172]
  GLE_3370: peptidase, M56 family [K02172]
  GLE_0951: transcriptional regulator, BlaI/MecI/CopY family [K02171]
  GLE_2759: penicillinase repressor [K02171]
  GLE_4415: beta-lactamase [K17836; EC 3.5.2.6]
  GLE_0499: acriflavine resistance protein A [K03585]
  GLE_4690: acriflavine resistance protein A [K03585]
  GLE_0990: RND efflux membrane fusion protein [K03585]
  GLE_0498: RND transporter, hydrophobe/amphiphile efflux-1 (HAE1) family [K18138]
  GLE_4689: RND transporter, hydrophobe/amphiphile efflux-1 (HAE1) family [K18138]
  GLE_0992: RND superfamily protein [K18138]
  GLE_4688: efflux transporter, outer membrane factor (OMF) lipoprotein, NodT family [K18139]
  GLE_5414: efflux transporter, outer membrane factor (OMF) lipoprotein, NodT family [K18139]
  GLE_0807: protein TolC [K12340]
  GLE_3673: ABC transporter, ATP-binding protein [K18104; EC 7.6.2.2]
  mrcA (GLE_0931): penicillin-binding protein 1A [K05366; EC 2.4.99.28, 3.4.16.4]
  GLE_4510: penicillin binding protein [K05515; EC 3.4.16.4]
  GLE_4136: penicillin binding protein [K03587; EC 3.4.16.4]
  GLE_2717: metallo-beta-lactamase L1 (Beta-lactamase type II) (Penicillinase) [K17837; EC 3.5.2.6]

Name of this pathway: beta-Lactam resistance - Lysobacter enzymogenes C3
KEGG pathway lez01501
Class: Human Diseases > Drug resistance: antimicrobial

## Modules complete in this genome
  beta-Lactam resistance, Bla system (M00627)
